Pathway: Biosynthesis of secondary metabolites - Escherichia coli NA114 (UPEC) (part 3 of 3)
KEGG pathway ena01110
Organism: Escherichia coli NA114 (UPEC) (Prokaryotes > Bacteria > Enterobacteria > Escherichia)
Projected from a reference pathway through KEGG orthologs, so not all of it need apply to this organism.

Further reactions:
  S-Adenosylmethioninamine + Putrescine <=> Spermidine. S-Adenosylmethioninamine + Putrescine <=> 5'-Methylthioadenosine + Spermidine (R01920, EC 2.5.1.16). Catalysed by spermidine synthase: speE (ECNA114_0113).
  sn-Glycerol 3-phosphate <=> Glycerone phosphate. sn-Glycerol 3-phosphate + NAD+ <=> Glycerone phosphate + NADH + H+ (R00842, EC 1.1.1.94). Catalysed by glycerol-3-phosphate dehydrogenase (NAD(P)+): gpsA (ECNA114_3761).
  sn-Glycerol 3-phosphate <=> Glycerone phosphate. sn-Glycerol 3-phosphate + NADP+ <=> Glycerone phosphate + NADPH + H+ (R00844, EC 1.1.1.94). Catalysed by glycerol-3-phosphate dehydrogenase (NAD(P)+): gpsA.
  sn-Glycerol 3-phosphate <=> Glycerone phosphate. sn-Glycerol 3-phosphate + FAD <=> Glycerone phosphate + FADH2 (R00848, EC 1.1.5.3). Catalysed by glycerol-3-phosphate dehydrogenase: glpA (ECNA114_2333), glpD (ECNA114_3533); glycerol-3-phosphate dehydrogenase subunit B: glpB (ECNA114_2334); glycerol-3-phosphate dehydrogenase subunit C: glpC (ECNA114_2335).
  sn-Glycerol 3-phosphate <=> 1-Acyl-sn-glycerol 3-phosphate. sn-Glycerol 3-phosphate + Acyl-CoA <=> 1-Acyl-sn-glycerol 3-phosphate + CoA (R00851, EC 2.3.1.15). Catalysed by glycerol-3-phosphate O-acyltransferase: plsB (ECNA114_4198).
  sn-Glycerol 3-phosphate <=> 1-Acyl-sn-glycerol 3-phosphate. Acyl phosphate + sn-Glycerol 3-phosphate <=> 1-Acyl-sn-glycerol 3-phosphate + Orthophosphate (R12241, EC 2.3.1.275). Catalysed by acyl phosphate:glycerol-3-phosphate acyltransferase: ECNA114_3152.
  D-Ribulose 5-phosphate <=> D-Xylulose 5-phosphate (R01529, EC 5.1.3.1). Catalysed by ribulose-phosphate 3-epimerase: rpe (ECNA114_3483).
  2-Polyprenyl-6-methoxyphenol <=> 2-Polyprenyl-6-methoxy-1,4-benzoquinone. 2-Polyprenyl-6-methoxyphenol + Oxygen <=> 2-Polyprenyl-6-methoxy-1,4-benzoquinone + H2O (R08773, EC 1.14.13.-). Catalysed by 2-octaprenyl-6-methoxyphenol hydroxylase: ubiH.
  2-Polyprenyl-6-methoxy-1,4-benzoquinone <=> 2-Polyprenyl-3-methyl-6-methoxy-1,4-benzoquinone. 2-Polyprenyl-6-methoxy-1,4-benzoquinone + S-Adenosyl-L-methionine <=> 2-Polyprenyl-3-methyl-6-methoxy-1,4-benzoquinone + S-Adenosyl-L-homocysteine (R08774). Catalysed by demethylmenaquinone methyltransferase / 2-methoxy-6-polyprenyl-1,4-benzoquinol methylase: ubiE.
  2-Polyprenyl-3-methyl-6-methoxy-1,4-benzoquinone <=> 2-Polyprenyl-3-methyl-5-hydroxy-6-methoxy-1,4-benzoquinone. 2-Polyprenyl-3-methyl-6-methoxy-1,4-benzoquinone + Reduced acceptor + Oxygen <=> 2-Polyprenyl-3-methyl-5-hydroxy-6-methoxy-1,4-benzoquinone + Acceptor + H2O (R08775, EC 1.14.13.-). Catalysed by 3-demethoxyubiquinol 3-hydroxylase: ubiF.
  D-Fructose 6-phosphate <=> D-Fructose 1,6-bisphosphate. ATP + D-Fructose 6-phosphate <=> ADP + D-Fructose 1,6-bisphosphate (R00756, EC 2.7.1.11). Catalysed by 6-phosphofructokinase 1: pfkA (ECNA114_4055); 6-phosphofructokinase 2: pfkB (ECNA114_1769).
  D-Fructose 1,6-bisphosphate <=> Glycerone phosphate + D-Glyceraldehyde 3-phosphate (R01068, EC 4.1.2.13). Catalysed by fructose-bisphosphate aldolase, class II: fba (ECNA114_2965), ECNA114_3802, ECNA114_3803; fructose-bisphosphate aldolase, class I: ECNA114_2188.
  D-Glyceraldehyde 3-phosphate <=> Glycerone phosphate (R01015, EC 5.3.1.1). Catalysed by triosephosphate isomerase (TIM): tpiA (ECNA114_4058).
  D-Glyceraldehyde 3-phosphate <=> 3-Phospho-D-glyceroyl phosphate. D-Glyceraldehyde 3-phosphate + Orthophosphate + NAD+ <=> 3-Phospho-D-glyceroyl phosphate + NADH + H+ (R01061, EC 1.2.1.12). Catalysed by glyceraldehyde 3-phosphate dehydrogenase (phosphorylating): ECNA114_1557, gapA (ECNA114_1825).
  D-Glyceraldehyde 3-phosphate + D-Fructose 6-phosphate <=> D-Erythrose 4-phosphate + D-Xylulose 5-phosphate. D-Fructose 6-phosphate + D-Glyceraldehyde 3-phosphate <=> D-Erythrose 4-phosphate + D-Xylulose 5-phosphate (R01067, EC 2.2.1.1). Catalysed by transketolase: tktB (ECNA114_0522), ECNA114_0523, tktB1 (ECNA114_2531), tktA (ECNA114_2980), ECNA114_4124.
  D-Glyceraldehyde 3-phosphate + Sedoheptulose 7-phosphate <=> D-Xylulose 5-phosphate + D-Ribose 5-phosphate. Sedoheptulose 7-phosphate + D-Glyceraldehyde 3-phosphate <=> D-Ribose 5-phosphate + D-Xylulose 5-phosphate (R01641, EC 2.2.1.1). Catalysed by transketolase: tktB, ECNA114_0523, tktB1, tktA, ECNA114_4124.
  D-Ribose 5-phosphate <=> 5-Phospho-alpha-D-ribose 1-diphosphate. ATP + D-Ribose 5-phosphate <=> AMP + 5-Phospho-alpha-D-ribose 1-diphosphate (R01049, EC 2.7.6.1). Catalysed by ribose-phosphate pyrophosphokinase: prsA (ECNA114_1372).
  D-Ribose 5-phosphate <=> D-Ribulose 5-phosphate (R01056, EC 5.3.1.6). Catalysed by ribose 5-phosphate isomerase A: rpiA (ECNA114_2956); ribose 5-phosphate isomerase B: rpiB (ECNA114_4273).
  D-Glyceraldehyde 3-phosphate + Sedoheptulose 7-phosphate <=> D-Erythrose 4-phosphate + D-Fructose 6-phosphate. Sedoheptulose 7-phosphate + D-Glyceraldehyde 3-phosphate <=> D-Erythrose 4-phosphate + D-Fructose 6-phosphate (R08575, EC 2.2.1.2). Catalysed by transaldolase: talA (ECNA114_2530), talB (ECNA114_4652).
  D-Fructose 6-phosphate <=> D-Fructose 1,6-bisphosphate. D-Fructose 1,6-bisphosphate + H2O <=> D-Fructose 6-phosphate + Orthophosphate (R00762, EC 3.1.3.11). Catalysed by fructose-1,6-bisphosphatase II: yggF (ECNA114_2975), glpX (ECNA114_4064); fructose-1,6-bisphosphatase I: fbp (ECNA114_4453).
  2-Oxoadipate <=> Glutaryl-CoA. 2-Oxoadipate + CoA + NAD+ <=> Glutaryl-CoA + CO2 + NADH + H+ (R01933, EC 1.2.1.-). Catalysed by dihydrolipoyl dehydrogenase: lpdA, ECNA114_4219; 2-oxoglutarate dehydrogenase E2 component (dihydrolipoamide succinyltransferase): sucB1, sucB.
  Indole <=> L-Tryptophan. L-Serine + Indole <=> L-Tryptophan + H2O (R00674, EC 4.2.1.20). Catalysed by tryptophan synthase alpha chain: trpA; tryptophan synthase beta chain: trpB.
  S-Adenosyl-L-methionine <=> S-Adenosylmethioninamine. S-Adenosyl-L-methionine + H+ <=> S-Adenosylmethioninamine + CO2 (R00178, EC 4.1.1.50). Catalysed by S-adenosylmethionine decarboxylase: speD (ECNA114_0112).
  Shikimate <=> 3-Dehydroshikimate. Shikimate + NAD+ <=> 3-Dehydroshikimate + NADH + H+ (R06847, EC 1.1.1.282). Catalysed by quinate/shikimate dehydrogenase: ydiB.
  L-Arginine <=> Agmatine. L-Arginine <=> Agmatine + CO2 (R00566, EC 4.1.1.19). Catalysed by arginine decarboxylase: adiA (ECNA114_4299); arginine decarboxylase: speA (ECNA114_2985).
  Agmatine <=> Putrescine. Agmatine + H2O <=> Putrescine + Urea (R01157, EC 3.5.3.11). Catalysed by agmatinase: speB (ECNA114_2983).
  Prephenate <=> 3-(4-Hydroxyphenyl)pyruvate. Prephenate + NAD+ <=> 3-(4-Hydroxyphenyl)pyruvate + CO2 + NADH + H+ (R01728, EC 1.3.1.12). Catalysed by chorismate mutase / prephenate dehydrogenase: tyrA.
  Isocitrate <=> Oxalosuccinate. Isocitrate + NADP+ <=> Oxalosuccinate + NADPH + H+ (R01899, EC 1.1.1.42). Catalysed by isocitrate dehydrogenase: icdA (ECNA114_1194).
  Oxalosuccinate <=> 2-Oxoglutarate. Oxalosuccinate <=> 2-Oxoglutarate + CO2 (R00268, EC 1.1.1.42). Catalysed by isocitrate dehydrogenase: icdA.
  (S)-Malate <=> Oxaloacetate. (S)-Malate + Quinone <=> Oxaloacetate + Hydroquinone (R00361, EC 1.1.5.4). Catalysed by malate dehydrogenase (quinone): yojH (ECNA114_2303).
  (S)-Malate <=> Fumarate. (S)-Malate <=> Fumarate + H2O (R01082, EC 4.2.1.2). Catalysed by fumarate hydratase D: ECNA114_1722; fumarate hydratase, class I: fumA (ECNA114_1659), fumB (ECNA114_4303); fumarate hydratase, class II: fumC (ECNA114_1658); fumarate hydratase E: ECNA114_2974.
  D-Glucose 1-phosphate <=> alpha-D-Glucose 6-phosphate (R00959, EC 5.4.2.2). Catalysed by phosphoglucomutase: pgm (ECNA114_0627).
  alpha-D-Glucose 6-phosphate <=> beta-D-Glucose 6-phosphate (R02739, EC 5.1.3.15, 5.3.1.9). Catalysed by glucose-6-phosphate 1-epimerase: yeaD (ECNA114_1826); glucose-6-phosphate isomerase: pgi (ECNA114_4181).
  beta-D-Glucose 6-phosphate <=> D-Glucono-1,5-lactone 6-phosphate. beta-D-Glucose 6-phosphate + NADP+ <=> D-Glucono-1,5-lactone 6-phosphate + NADPH + H+ (R02736, EC 1.1.1.363, 1.1.1.49). Catalysed by glucose-6-phosphate 1-dehydrogenase: zwf (ECNA114_1899).
  D-Glucono-1,5-lactone 6-phosphate <=> 6-Phospho-D-gluconate. D-Glucono-1,5-lactone 6-phosphate + H2O <=> 6-Phospho-D-gluconate (R02035, EC 3.1.1.31). Catalysed by 6-phosphogluconolactonase: ybhE (ECNA114_0698).
  6-Phospho-D-gluconate <=> D-Ribulose 5-phosphate. 6-Phospho-D-gluconate + NADP+ <=> D-Ribulose 5-phosphate + CO2 + NADPH + H+ (R01528, EC 1.1.1.44). Catalysed by 6-phosphogluconate dehydrogenase: ECNA114_0877.
  6-Phospho-D-gluconate <=> D-Ribulose 5-phosphate. 6-Phospho-D-gluconate + NAD+ <=> D-Ribulose 5-phosphate + CO2 + NADH + H+ (R10221, EC 1.1.1.343). Catalysed by 6-phosphogluconate dehydrogenase: ECNA114_0877.
  beta-D-Glucose 6-phosphate <=> D-Glucono-1,5-lactone 6-phosphate. beta-D-Glucose 6-phosphate + NAD+ <=> D-Glucono-1,5-lactone 6-phosphate + NADH + H+ (R10907, EC 1.1.1.363). Catalysed by glucose-6-phosphate 1-dehydrogenase: zwf.
  alpha-D-Glucose 6-phosphate <=> beta-D-Fructose 6-phosphate (R02740, EC 5.3.1.9). Catalysed by glucose-6-phosphate isomerase: pgi.
  alpha-D-Glucose 6-phosphate <=> D-Fructose 6-phosphate (R13199, EC 5.3.1.9). Catalysed by glucose-6-phosphate isomerase: pgi.
  D-Glucose 1-phosphate <=> D-Glucose 6-phosphate (R08639, EC 5.4.2.2). Catalysed by phosphoglucomutase: pgm.
  D-Glucose 6-phosphate <=> D-Glucose. ATP + D-Glucose <=> ADP + D-Glucose 6-phosphate (R00299, EC 2.7.1.2). Catalysed by glucokinase: glk (ECNA114_2470).
  D-Gluconic acid <=> 6-Phospho-D-gluconate. ATP + D-Gluconic acid <=> ADP + 6-Phospho-D-gluconate (R01737, EC 2.7.1.12). Catalysed by gluconokinase: gntK (ECNA114_3548).
  D-Glucose <=> D-Glucono-1,5-lactone. D-Glucose + Ubiquinone <=> D-Glucono-1,5-lactone + Ubiquinol (R06620, EC 1.1.5.2). Catalysed by quinoprotein glucose dehydrogenase: ECNA114_0116.
  D-Glucose 6-phosphate <=> D-Fructose 6-phosphate (R00771, EC 5.3.1.9). Catalysed by glucose-6-phosphate isomerase: pgi.
  1D-myo-Inositol 3-phosphate <=> myo-Inositol. 1D-myo-Inositol 3-phosphate + H2O <=> myo-Inositol + Orthophosphate (R01187, EC 3.1.3.25). Catalysed by myo-inositol-1(or 4)-monophosphatase: suhB (ECNA114_2612).
  Starch <=> D-Glucose 1-phosphate. Starch + Orthophosphate <=> Amylose + D-Glucose 1-phosphate (R02111, EC 2.4.1.1). Catalysed by glycogen phosphorylase: malP (ECNA114_3525), glgP (ECNA114_3538); 4-alpha-glucanotransferase: malQ (ECNA114_3524).
  Starch <=> Maltose + Dextrin. Starch <=> Dextrin + Maltose (R02112, EC 3.2.1.1). Catalysed by alpha-amylase: amyA (ECNA114_3504), malS (ECNA114_3723).
  Maltodextrin <=> Maltose. Maltodextrin + H2O <=> Maltose (R11262, EC 3.2.1.1). Catalysed by alpha-amylase: amyA, malS.
  alpha,alpha-Trehalose <=> D-Glucose. alpha,alpha-Trehalose + H2O <=> 2 D-Glucose (R00010, EC 3.2.1.28). Catalysed by alpha,alpha-trehalase: treA (ECNA114_1340), treF (ECNA114_3666).
  L-Homoserine <=> O-Succinyl-L-homoserine. Succinyl-CoA + L-Homoserine <=> CoA + O-Succinyl-L-homoserine (R01777, EC 2.3.1.46). Catalysed by homoserine O-succinyltransferase/O-acetyltransferase: metA (ECNA114_4162).
  O-Succinyl-L-homoserine <=> Succinate + L-Cystathionine. O-Succinyl-L-homoserine + L-Cysteine <=> L-Cystathionine + Succinate (R03260, EC 2.5.1.48). Catalysed by cystathionine gamma-synthase: metB (ECNA114_4078).
  Succinate <=> Succinyl-CoA. ATP + Succinate + CoA <=> ADP + Orthophosphate + Succinyl-CoA (R00405, EC 6.2.1.5). Catalysed by succinyl-CoA synthetase alpha subunit: sucD (ECNA114_0664), ECNA114_4221; succinyl-CoA synthetase beta subunit: sucC (ECNA114_0663), ECNA114_4220.
  Succinate <=> Fumarate. Quinone + Succinate <=> Hydroquinone + Fumarate (R02164, EC 1.3.5.1). Catalysed by succinate dehydrogenase flavoprotein subunit: sdhA (ECNA114_0659); succinate dehydrogenase iron-sulfur subunit: sdhB (ECNA114_0660); succinate dehydrogenase cytochrome b subunit: sdhC (ECNA114_0657); succinate dehydrogenase membrane anchor subunit: sdhD (ECNA114_0658); succinate dehydrogenase flavoprotein subunit: frdA (ECNA114_4374); succinate dehydrogenase iron-sulfur subunit: frdB (ECNA114_4373); succinate dehydrogenase subunit C: frdC (ECNA114_4372); succinate dehydrogenase subunit D: frdD (ECNA114_4371).
  L-Threonine <=> Glycine. L-Threonine <=> Glycine + Acetaldehyde (R00751, EC 4.1.2.48). Catalysed by threonine aldolase: ybjU (ECNA114_0812).
  L-Threonine <=> 2-Oxobutanoate. L-Threonine <=> 2-Oxobutanoate + Ammonia (R00996, EC 4.3.1.19). Catalysed by threonine dehydratase: ilvA1, ilvA2, tdcB.
  Fe-coproporphyrin III <=> Coproporphyrin III. Fe-coproporphyrin III + 2 H+ <=> Coproporphyrin III + Fe2+ (R11329, EC 4.99.1.9). Catalysed by protoporphyrin/coproporphyrin ferrochelatase: hemH.
  Aminofructose 6-phosphate <=> Iminoerythrose 4-phosphate. Aminofructose 6-phosphate + D-Ribose 5-phosphate <=> Iminoerythrose 4-phosphate + Sedoheptulose 7-phosphate (R06590, EC 2.2.1.1). Catalysed by transketolase: tktB, ECNA114_0523, tktB1, tktA, ECNA114_4124.
  AMP <=> ADP. ATP + AMP <=> 2 ADP (R00127, EC 2.7.4.3). Catalysed by adenylate kinase: ECNA114_0453.
  IMP <=> 1-(5'-Phosphoribosyl)-5-formamido-4-imidazolecarboxamide. IMP + H2O <=> 1-(5'-Phosphoribosyl)-5-formamido-4-imidazolecarboxamide (R01127, EC 3.5.4.10). Catalysed by phosphoribosylaminoimidazolecarboxamide formyltransferase / IMP cyclohydrolase: purH (ECNA114_3416).
  IMP <=> Xanthosine 5'-phosphate. IMP + NAD+ + H2O <=> Xanthosine 5'-phosphate + NADH + H+ (R01130, EC 1.1.1.205). Catalysed by IMP dehydrogenase: guaB (ECNA114_2583).
  Xanthosine 5'-phosphate <=> Xanthine. Xanthosine 5'-phosphate + Diphosphate <=> Xanthine + 5-Phospho-alpha-D-ribose 1-diphosphate (R02142, EC 2.4.2.22, 2.4.2.8). Catalysed by hypoxanthine phosphoribosyltransferase: ECNA114_0117; xanthine phosphoribosyltransferase: ECNA114_0258.
  Xanthosine 5'-phosphate <=> Xanthosine. Xanthosine 5'-phosphate + H2O <=> Xanthosine + Orthophosphate (R02719, EC 3.1.3.5). Catalysed by 5'-nucleotidase: nagD (ECNA114_0604); 5'/3'-nucleotidase: surE (ECNA114_2782); 5'-nucleotidase / UDP-sugar diphosphatase: ushA (ECNA114_0459).
  Xanthosine <=> Xanthine. Xanthosine + Orthophosphate <=> Xanthine + alpha-D-Ribose 1-phosphate (R02297, EC 2.4.2.1). Catalysed by purine-nucleoside phosphorylase: xapA (ECNA114_2483); purine-nucleoside phosphorylase: deoD (ECNA114_4626); purine/pyrimidine-nucleoside phosphorylase: yaiE (ECNA114_0367).
  L-Asparagine <=> L-Aspartate. ATP + L-Aspartate + Ammonia <=> AMP + Diphosphate + L-Asparagine (R00483, EC 6.3.1.1). Catalysed by aspartate--ammonia ligase: asnA (ECNA114_3893).
  L-Asparagine <=> L-Aspartate. L-Asparagine + H2O <=> L-Aspartate + Ammonia (R00485, EC 3.5.1.1). Catalysed by L-asparaginase: ECNA114_1813, ansB (ECNA114_3008); L-asparaginase / beta-aspartyl-peptidase: ybiK (ECNA114_0770).
  Sulfate <=> Adenylyl sulfate. ATP + Sulfate <=> Diphosphate + Adenylyl sulfate (R00529, EC 2.7.7.4). Catalysed by sulfate adenylyltransferase subunit 1: cysN (ECNA114_2790); sulfate adenylyltransferase subunit 2: cysD (ECNA114_2791).
  L-Asparagine <=> L-Aspartate. ATP + L-Aspartate + L-Glutamine + H2O <=> AMP + Diphosphate + L-Asparagine + L-Glutamate (R00578, EC 6.3.5.4). Catalysed by asparagine synthase (glutamine-hydrolysing): asnB (ECNA114_0603).
  N-Acetylornithine <=> L-Ornithine. N-Acetylornithine + H2O <=> Acetate + L-Ornithine (R00669, EC 3.5.1.16). Catalysed by acetylornithine deacetylase: argE (ECNA114_4097).
  (S)-Lactate <=> Pyruvate. (S)-Lactate + NAD+ <=> Pyruvate + NADH + H+ (R00703, EC 1.1.1.27). Catalysed by L-lactate dehydrogenase: ECNA114_4223.
  Ethanol <=> Acetaldehyde. Ethanol + NADP+ <=> Acetaldehyde + NADPH + H+ (R00746, EC 1.1.1.2). Catalysed by alcohol/geraniol dehydrogenase (NADP+): yjgB (ECNA114_4488); alcohol dehydrogenase (NADP+): yahK (ECNA114_0315).
  Ethanol <=> Acetaldehyde. Ethanol + NAD+ <=> Acetaldehyde + NADH + H+ (R00754, EC 1.1.1.1). Catalysed by S-(hydroxymethyl)glutathione dehydrogenase / alcohol dehydrogenase: adhC (ECNA114_0339); alcohol dehydrogenase: eutG (ECNA114_2519); acetaldehyde dehydrogenase / alcohol dehydrogenase: adhE (ECNA114_1411); alcohol dehydrogenase, propanol-preferring: adhP (ECNA114_3652); alcohol dehydrogenase: yiaY (ECNA114_3742).
  5-Phosphoribosylamine <=> 5-Phospho-alpha-D-ribose 1-diphosphate. 5-Phosphoribosylamine + Diphosphate + L-Glutamate <=> L-Glutamine + 5-Phospho-alpha-D-ribose 1-diphosphate + H2O (R01072, EC 2.4.2.14). Catalysed by amidophosphoribosyltransferase: purF (ECNA114_2402).
  L-Leucine <=> 4-Methyl-2-oxopentanoate. L-Leucine + 2-Oxoglutarate <=> 4-Methyl-2-oxopentanoate + L-Glutamate (R01090, EC 2.6.1.42). Catalysed by branched-chain amino acid aminotransferase: ilvE.
  Phenyllactate <=> Phenylpyruvate. Phenyllactate + NAD+ <=> Phenylpyruvate + NADH + H+ (R01370, EC 1.1.1.237). Catalysed by hydroxycarboxylate dehydrogenase B: ybiC (ECNA114_0734).
  Phenyllactate <=> Phenylpyruvate. Phenyllactate + NADP+ <=> Phenylpyruvate + NADPH + H+ (R01371, EC 1.1.1.237). Catalysed by hydroxycarboxylate dehydrogenase B: ybiC.
  alpha-D-Glucose <=> beta-D-Glucose (R01602, EC 5.1.3.3). Catalysed by aldose 1-epimerase: galM (ECNA114_0686), yphB (ECNA114_2617), ECNA114_3980.
  beta-D-Glucose <=> beta-D-Glucose 6-phosphate. ATP + beta-D-Glucose <=> ADP + beta-D-Glucose 6-phosphate (R01600, EC 2.7.1.2). Catalysed by glucokinase: glk.
  Apo-[acyl-carrier protein] <=> Acyl-carrier protein. CoA + Apo-[acyl-carrier protein] <=> Adenosine 3',5'-bisphosphate + Acyl-carrier protein (R01625, EC 2.7.8.7). Catalysed by holo-[acyl-carrier protein] synthase: acpS (ECNA114_2636); enterobactin synthetase component D / holo-[acyl-carrier protein] synthase: entD.
  alpha-D-Glucose <=> alpha-D-Glucose 6-phosphate. ATP + alpha-D-Glucose <=> ADP + alpha-D-Glucose 6-phosphate (R01786, EC 2.7.1.2). Catalysed by glucokinase: glk.
  (S)-3-Hydroxybutanoyl-CoA <=> Acetoacetyl-CoA. (S)-3-Hydroxybutanoyl-CoA + NAD+ <=> Acetoacetyl-CoA + NADH + H+ (R01975, EC 1.1.1.35). Catalysed by 3-hydroxyacyl-CoA dehydrogenase / enoyl-CoA hydratase / 3-hydroxybutyryl-CoA epimerase: ECNA114_2432; 3-hydroxyacyl-CoA dehydrogenase / enoyl-CoA hydratase / 3-hydroxybutyryl-CoA epimerase / enoyl-CoA isomerase: fadB (ECNA114_4155).
  N-Acetylornithine <=> N-Acetyl-L-glutamate 5-semialdehyde. N-Acetylornithine + 2-Oxoglutarate <=> N-Acetyl-L-glutamate 5-semialdehyde + L-Glutamate (R02283, EC 2.6.1.11). Catalysed by acetylornithine/N-succinyldiaminopimelate aminotransferase: argD1 (ECNA114_3462).
  Bilirubin beta-diglucuronide <=> D-Urobilinogen. Bilirubin beta-diglucuronide + 2 H2O + 3 Reduced acceptor <=> D-Urobilinogen + 2 D-Glucuronate + 3 Acceptor (R04979, EC 3.2.1.31). Catalysed by beta-glucuronidase: ECNA114_1664.
  Prunasin <=> Mandelonitrile. Prunasin + H2O <=> Mandelonitrile + D-Glucose (R02558, EC 3.2.1.21). Catalysed by beta-glucosidase: bglX.
  (R,R)-Butane-2,3-diol <=> (R)-Acetoin. (R,R)-Butane-2,3-diol + NAD+ <=> (R)-Acetoin + NADH + H+ (R02946, EC 1.1.1.4). Catalysed by meso-butanediol dehydrogenase / (S,S)-butanediol dehydrogenase / diacetyl reductase: ECNA114_0515.
  Prunasin <=> Amygdalin. Prunasin + D-Glucose <=> Amygdalin + H2O (R02985, EC 3.2.1.21). Catalysed by beta-glucosidase: bglX.
  (S)-3-Hydroxybutanoyl-CoA <=> Crotonoyl-CoA. (S)-3-Hydroxybutanoyl-CoA <=> Crotonoyl-CoA + H2O (R03026, EC 4.2.1.150, 4.2.1.17). Catalysed by short-chain-enoyl-CoA hydratase: ECNA114_4209, ECNA114_4425; 3-hydroxyacyl-CoA dehydrogenase / enoyl-CoA hydratase / 3-hydroxybutyryl-CoA epimerase: ECNA114_2432; 3-hydroxyacyl-CoA dehydrogenase / enoyl-CoA hydratase / 3-hydroxybutyryl-CoA epimerase / enoyl-CoA isomerase: fadB.
  (R)-3-(4-Hydroxyphenyl)lactate <=> 3-(4-Hydroxyphenyl)pyruvate. (R)-3-(4-Hydroxyphenyl)lactate + NAD+ <=> 3-(4-Hydroxyphenyl)pyruvate + NADH + H+ (R03337, EC 1.1.1.237). Catalysed by hydroxycarboxylate dehydrogenase B: ybiC.
  (R)-3-(4-Hydroxyphenyl)lactate <=> 3-(4-Hydroxyphenyl)pyruvate. (R)-3-(4-Hydroxyphenyl)lactate + NADP+ <=> 3-(4-Hydroxyphenyl)pyruvate + NADPH + H+ (R03339, EC 1.1.1.237). Catalysed by hydroxycarboxylate dehydrogenase B: ybiC.
  (S,S)-Butane-2,3-diol <=> (S)-Acetoin. (S,S)-Butane-2,3-diol + NAD+ <=> (S)-Acetoin + NADH + H+ (R03707, EC 1.1.1.76). Catalysed by meso-butanediol dehydrogenase / (S,S)-butanediol dehydrogenase / diacetyl reductase: ECNA114_0515.
  5-Phosphoribosylamine <=> 5'-Phosphoribosylglycinamide. ATP + 5-Phosphoribosylamine + Glycine <=> ADP + Orthophosphate + 5'-Phosphoribosylglycinamide (R04144, EC 6.3.4.13). Catalysed by phosphoribosylamine---glycine ligase: purD (ECNA114_3417).
  5'-Phosphoribosylglycinamide <=> 5'-Phosphoribosyl-N-formylglycinamide. 10-Formyltetrahydrofolate + 5'-Phosphoribosylglycinamide <=> Tetrahydrofolate + 5'-Phosphoribosyl-N-formylglycinamide (R04325, EC 2.1.2.2). Catalysed by phosphoribosylglycinamide formyltransferase 1: purN (ECNA114_2574).
  5'-Phosphoribosyl-N-formylglycinamide <=> 2-(Formamido)-N1-(5'-phosphoribosyl)acetamidine. ATP + 5'-Phosphoribosyl-N-formylglycinamide + L-Glutamine + H2O <=> ADP + Orthophosphate + 2-(Formamido)-N1-(5'-phosphoribosyl)acetamidine + L-Glutamate (R04463, EC 6.3.5.3). Catalysed by phosphoribosylformylglycinamidine synthase: purL (ECNA114_2630).
  2-(Formamido)-N1-(5'-phosphoribosyl)acetamidine <=> Aminoimidazole ribotide. ATP + 2-(Formamido)-N1-(5'-phosphoribosyl)acetamidine <=> ADP + Orthophosphate + Aminoimidazole ribotide (R04208, EC 6.3.3.1). Catalysed by phosphoribosylformylglycinamidine cyclo-ligase: purM (ECNA114_2573).
  Aminoimidazole ribotide <=> 5-Carboxyamino-1-(5-phospho-D-ribosyl)imidazole. ATP + Aminoimidazole ribotide + HCO3- <=> ADP + Orthophosphate + 5-Carboxyamino-1-(5-phospho-D-ribosyl)imidazole (R07404, EC 6.3.4.18). Catalysed by 5-(carboxyamino)imidazole ribonucleotide synthase: ECNA114_1429.
  5-Carboxyamino-1-(5-phospho-D-ribosyl)imidazole <=> 1-(5-Phospho-D-ribosyl)-5-amino-4-imidazolecarboxylate (R07405, EC 5.4.99.18). Catalysed by 5-(carboxyamino)imidazole ribonucleotide mutase: purE (ECNA114_1430).
  1-(5-Phospho-D-ribosyl)-5-amino-4-imidazolecarboxylate <=> 1-(5'-Phosphoribosyl)-5-amino-4-(N-succinocarboxamide)-imidazole. ATP + 1-(5-Phospho-D-ribosyl)-5-amino-4-imidazolecarboxylate + L-Aspartate <=> ADP + Orthophosphate + 1-(5'-Phosphoribosyl)-5-amino-4-(N-succinocarboxamide)-imidazole (R04591, EC 6.3.2.6). Catalysed by phosphoribosylaminoimidazole-succinocarboxamide synthase: purC (ECNA114_2561).
  1-(5'-Phosphoribosyl)-5-amino-4-(N-succinocarboxamide)-imidazole <=> 1-(5'-Phosphoribosyl)-5-amino-4-imidazolecarboxamide. 1-(5'-Phosphoribosyl)-5-amino-4-(N-succinocarboxamide)-imidazole <=> Fumarate + 1-(5'-Phosphoribosyl)-5-amino-4-imidazolecarboxamide (R04559, EC 4.3.2.2). Catalysed by adenylosuccinate lyase: purB (ECNA114_1189).
  1-(5'-Phosphoribosyl)-5-amino-4-imidazolecarboxamide <=> 1-(5'-Phosphoribosyl)-5-formamido-4-imidazolecarboxamide. 10-Formyltetrahydrofolate + 1-(5'-Phosphoribosyl)-5-amino-4-imidazolecarboxamide <=> Tetrahydrofolate + 1-(5'-Phosphoribosyl)-5-formamido-4-imidazolecarboxamide (R04560, EC 2.1.2.3). Catalysed by phosphoribosylaminoimidazolecarboxamide formyltransferase / IMP cyclohydrolase: purH.
  5'-Phosphoribosylglycinamide <=> 5'-Phosphoribosyl-N-formylglycinamide. Formate + ATP + 5'-Phosphoribosylglycinamide <=> ADP + Orthophosphate + 5'-Phosphoribosyl-N-formylglycinamide (R06974, EC 6.3.1.21). Catalysed by phosphoribosylglycinamide formyltransferase 2: ECNA114_1896.
  (2S,3S)-3-Hydroxy-2-methylbutanoyl-CoA <=> 2-Methylacetoacetyl-CoA. (2S,3S)-3-Hydroxy-2-methylbutanoyl-CoA + NAD+ <=> 2-Methylacetoacetyl-CoA + NADH + H+ (R04203, EC 1.1.1.35). Catalysed by 3-hydroxyacyl-CoA dehydrogenase / enoyl-CoA hydratase / 3-hydroxybutyryl-CoA epimerase: ECNA114_2432; 3-hydroxyacyl-CoA dehydrogenase / enoyl-CoA hydratase / 3-hydroxybutyryl-CoA epimerase / enoyl-CoA isomerase: fadB.
  (2S,3S)-3-Hydroxy-2-methylbutanoyl-CoA <=> 2-Methylbut-2-enoyl-CoA. (2S,3S)-3-Hydroxy-2-methylbutanoyl-CoA <=> 2-Methylbut-2-enoyl-CoA + H2O (R04204, EC 4.2.1.17). Catalysed by 3-hydroxyacyl-CoA dehydrogenase / enoyl-CoA hydratase / 3-hydroxybutyryl-CoA epimerase: ECNA114_2432; 3-hydroxyacyl-CoA dehydrogenase / enoyl-CoA hydratase / 3-hydroxybutyryl-CoA epimerase / enoyl-CoA isomerase: fadB.
  2-Octaprenyl-6-methoxy-1,4-benzoquinone <=> 2-Octaprenyl-3-methyl-6-methoxy-1,4-benzoquinone. 2-Octaprenyl-6-methoxy-1,4-benzoquinone + S-Adenosyl-L-methionine <=> 2-Octaprenyl-3-methyl-6-methoxy-1,4-benzoquinone + S-Adenosyl-L-homocysteine (R04990). Catalysed by demethylmenaquinone methyltransferase / 2-methoxy-6-polyprenyl-1,4-benzoquinol methylase: ubiE.
  2-Octaprenyl-3-methyl-5-hydroxy-6-methoxy-1,4-benzoquinone <=> Ubiquinone-8. 2-Octaprenyl-3-methyl-5-hydroxy-6-methoxy-1,4-benzoquinone + S-Adenosyl-L-methionine <=> Ubiquinone-8 + S-Adenosyl-L-homocysteine (R05614, EC 2.1.1.64). Catalysed by 2-polyprenyl-6-hydroxyphenyl methylase / 3-demethylubiquinone-9 3-methyltransferase: ubiG.
  meso-2,3-Butanediol <=> (R)-Acetoin. meso-2,3-Butanediol + NAD+ <=> (R)-Acetoin + NADH + H+ (R10505, EC 1.1.1.-). Catalysed by meso-butanediol dehydrogenase / (S,S)-butanediol dehydrogenase / diacetyl reductase: ECNA114_0515.
  Links Sinigrin and Sinigrin-6-phosphate. Sinigrin + Protein N(pi)-phospho-L-histidine <=> Sinigrin-6-phosphate + Protein histidine (R13791, EC 2.7.1.-). Catalysed by beta-glucoside PTS system EIICBA component: bglF (ECNA114_3871).
  UDP-glucose <=> D-Glucose 1-phosphate. UTP + D-Glucose 1-phosphate <=> Diphosphate + UDP-glucose (R00289, EC 2.7.7.9). Catalysed by UTP--glucose-1-phosphate uridylyltransferase: galU (ECNA114_1406), galU1 (ECNA114_2140).
  D-Fructose <=> D-Fructose 6-phosphate. ATP + D-Fructose <=> ADP + D-Fructose 6-phosphate (R00760, EC 2.7.1.4). Catalysed by fructokinase: ECNA114_0371, ECNA114_2809, ECNA114_3801.
  Sucrose <=> D-Fructose. Sucrose + H2O <=> D-Fructose + D-Glucose (R00801, EC 3.2.1.20, 3.2.1.26). Catalysed by alpha-glucosidase: malZ (ECNA114_0380); beta-fructofuranosidase: ECNA114_2812.
  UDP-glucose <=> alpha,alpha'-Trehalose 6-phosphate. UDP-glucose + alpha-D-Glucose 6-phosphate <=> UDP + alpha,alpha'-Trehalose 6-phosphate (R02737, EC 2.4.1.15). Catalysed by trehalose 6-phosphate synthase: otsA (ECNA114_1957).
  alpha,alpha'-Trehalose 6-phosphate <=> alpha,alpha-Trehalose. alpha,alpha'-Trehalose 6-phosphate + H2O <=> alpha,alpha-Trehalose + Orthophosphate (R02778, EC 3.1.3.12). Catalysed by trehalose 6-phosphate phosphatase: otsB (ECNA114_1958).
  Enzyme N6-(dihydrolipoyl)lysine + NAD+ <=> Enzyme N6-(lipoyl)lysine + NADH + H+ (R07618, EC 1.8.1.4). Catalysed by dihydrolipoyl dehydrogenase: lpdA, ECNA114_4219.
  Sinigrin-6-phosphate + H2O <=> Allyl isothiocyanate + Sulfate + D-Glucose 6-phosphate (R13792, EC 3.2.1.86). Catalysed by 6-phospho-beta-glucosidase: bglA (ECNA114_2944), bglB (ECNA114_3870).

Other genes on the map:
  glpE (ECNA114_3532): Thiosulfate sulfurtransferase GlpE [K02439; EC 2.8.1.1]
  plsX (ECNA114_1147): Putative glycerol-3-phosphate acyltransferase [K03621; EC 2.3.1.274]
  yhbT (ECNA114_3236): Putative lipid carrier protein [K24843]

Modules complete in this genome:
  Valine/isoleucine biosynthesis, pyruvate => valine / 2-oxobutanoate => isoleucine (M00019)
  Cysteine biosynthesis, serine => cysteine (M00021)
  Shikimate pathway, phosphoenolpyruvate + erythrose-4P => chorismate (M00022)
  Tryptophan biosynthesis, chorismate => tryptophan (M00023)
  Phenylalanine biosynthesis, chorismate => phenylpyruvate => phenylalanine (M00024)
  Riboflavin biosynthesis, plants and bacteria, GTP => riboflavin/FMN/FAD (M00125)
  C10-C20 isoprenoid biosynthesis, bacteria (M00364)
  Histidine biosynthesis, PRPP => histidine (M00026)
  Glyoxylate cycle (M00012)
  Menaquinone biosynthesis, chorismate (+ polyprenyl-PP) => menaquinol (M00116)
  Ubiquinone biosynthesis, prokaryotes, chorismate (+ polyprenyl-PP) => ubiquinol (M00117)
  Pantothenate biosynthesis, valine/L-aspartate => pantothenate (M00119)
  Threonine biosynthesis, aspartate => homoserine => threonine (M00018)
  Heme biosynthesis, plants and bacteria, glutamate => heme (M00121)
  C5 isoprenoid biosynthesis, non-mevalonate pathway (M00096)
  Leucine biosynthesis, 2-oxoisovalerate => 2-oxoisocaproate (M00432)
  Siroheme biosynthesis, glutamyl-tRNA => siroheme (M00846)
  dTDP-L-Rha biosynthesis, Glc-1P => dTDP-L-Rha (M00793)
  Aerobactin biosynthesis, lysine => aerobactin (M00918)
  Ubiquinone biosynthesis, O2-independent, prokaryotes, chorismate (+ polyprenyl-PP) => ubiquinol (M00989)
